Valine, leucine and isoleucine biosynthesis - Arthrobacter alpinus R3.8
KEGG pathway aaq00290
Organism: Arthrobacter alpinus R3.8 (Prokaryotes > Bacteria > Actinomycetota > Arthrobacter)
Genes are placed on KEGG's reference pathway by orthology. The organism may not use every step.
Class: Metabolism > Amino acid metabolism

Valine/isoleucine biosynthesis, pyruvate => valine / 2-oxobutanoate => isoleucine (module M00019, complete in this genome)
(1) Pyruvate => (S)-2-Acetolactate. (S)-2-Acetolactate + CO2 <=> 2 Pyruvate (R00226, EC 2.2.1.6). Catalysed by acetolactate synthase I/II/III large subunit: AOC05_01835, AOC05_09735, AOC05_00725, AOC05_17500, AOC05_11200; acetolactate synthase I/III small subunit: AOC05_09730.
(2) (S)-2-Acetolactate <=> 3-Hydroxy-3-methyl-2-oxobutanoic acid (R05071, EC 1.1.1.86). Catalysed by ketol-acid reductoisomerase: AOC05_09725.
(3) 3-Hydroxy-3-methyl-2-oxobutanoic acid <=> (R)-2,3-Dihydroxy-3-methylbutanoate. (R)-2,3-Dihydroxy-3-methylbutanoate + NADP+ <=> 3-Hydroxy-3-methyl-2-oxobutanoic acid + NADPH + H+ (R04440, EC 1.1.1.86). Catalysed by ketol-acid reductoisomerase: AOC05_09725.
* Alternative to steps 2-3: (S)-2-Acetolactate => (R)-2,3-Dihydroxy-3-methylbutanoate. (R)-2,3-Dihydroxy-3-methylbutanoate + NADP+ <=> (S)-2-Acetolactate + NADPH + H+ (R04439, EC 1.1.1.86). Catalysed by ketol-acid reductoisomerase: AOC05_09725.
(4) (R)-2,3-Dihydroxy-3-methylbutanoate => 3-Methyl-2-oxobutanoic acid. (R)-2,3-Dihydroxy-3-methylbutanoate <=> 3-Methyl-2-oxobutanoic acid + H2O (R04441, EC 4.2.1.9). Catalysed by dihydroxy-acid dehydratase: AOC05_09740, AOC05_17015.
(5) 3-Methyl-2-oxobutanoic acid => L-Valine. L-Valine + 2-Oxoglutarate <=> 3-Methyl-2-oxobutanoic acid + L-Glutamate (R01214, EC 2.6.1.42). Catalysed by branched-chain amino acid aminotransferase: AOC05_09605.
(6) New starting compound: 2-Oxobutanoate => (S)-2-Aceto-2-hydroxybutanoate. Pyruvate + 2-Oxobutanoate <=> (S)-2-Aceto-2-hydroxybutanoate + CO2 (R08648, EC 2.2.1.6). Catalysed by acetolactate synthase I/II/III large subunit: AOC05_01835, AOC05_09735, AOC05_00725, AOC05_17500, AOC05_11200; acetolactate synthase I/III small subunit: AOC05_09730.
(7) (S)-2-Aceto-2-hydroxybutanoate <=> (R)-3-Hydroxy-3-methyl-2-oxopentanoate (R05069, EC 1.1.1.86). Catalysed by ketol-acid reductoisomerase: AOC05_09725.
(8) (R)-3-Hydroxy-3-methyl-2-oxopentanoate <=> (R)-2,3-Dihydroxy-3-methylpentanoate. (R)-2,3-Dihydroxy-3-methylpentanoate + NADP+ <=> (R)-3-Hydroxy-3-methyl-2-oxopentanoate + NADPH + H+ (R05068, EC 1.1.1.86). Catalysed by ketol-acid reductoisomerase: AOC05_09725.
(9) (R)-2,3-Dihydroxy-3-methylpentanoate => (S)-3-Methyl-2-oxopentanoic acid. (R)-2,3-Dihydroxy-3-methylpentanoate <=> (S)-3-Methyl-2-oxopentanoic acid + H2O (R05070, EC 4.2.1.9). Catalysed by dihydroxy-acid dehydratase: AOC05_09740, AOC05_17015.
(10) (S)-3-Methyl-2-oxopentanoic acid => L-Isoleucine. L-Isoleucine + 2-Oxoglutarate <=> (S)-3-Methyl-2-oxopentanoic acid + L-Glutamate (R02199, EC 2.6.1.42). Catalysed by branched-chain amino acid aminotransferase: AOC05_09605.

Leucine biosynthesis, 2-oxoisovalerate => 2-oxoisocaproate (module M00432, complete in this genome)
(1) 3-Methyl-2-oxobutanoic acid + Acetyl-CoA => alpha-Isopropylmalate. alpha-Isopropylmalate + CoA <=> Acetyl-CoA + 3-Methyl-2-oxobutanoic acid + H2O (R01213, EC 2.3.3.13). Catalysed by 2-isopropylmalate synthase: AOC05_07290.
(2) alpha-Isopropylmalate <=> (2R,3S)-3-Isopropylmalate. alpha-Isopropylmalate <=> 2-Isopropylmaleate + H2O (R03968, EC 4.2.1.33). Catalysed by 3-isopropylmalate/(R)-2-methylmalate dehydratase large subunit: AOC05_01045, AOC05_09525; 3-isopropylmalate/(R)-2-methylmalate dehydratase small subunit: AOC05_01050, AOC05_09520. Then: (2R,3S)-3-Isopropylmalate <=> 2-Isopropylmaleate + H2O (R04001, EC 4.2.1.33). Catalysed by 3-isopropylmalate/(R)-2-methylmalate dehydratase large subunit: AOC05_01045, AOC05_09525; 3-isopropylmalate/(R)-2-methylmalate dehydratase small subunit: AOC05_01050, AOC05_09520.
(3) (2R,3S)-3-Isopropylmalate => 4-Methyl-2-oxopentanoate. (2R,3S)-3-Isopropylmalate + NAD+ <=> (2S)-2-Isopropyl-3-oxosuccinate + NADH + H+ (R04426, EC 1.1.1.85). Catalysed by 3-isopropylmalate dehydrogenase: AOC05_17670, AOC05_09610. Then: 4-Methyl-2-oxopentanoate + CO2 <=> (2S)-2-Isopropyl-3-oxosuccinate (R01652). Non-enzymatic.

Isoleucine biosynthesis, pyruvate => 2-oxobutanoate (module M00535, partly present)
(1) Pyruvate => (R)-2-Methylmalate. Reaction R07399. No gene is listed for this step.
(2) (R)-2-Methylmalate => 2-Methylmaleate. (R)-2-Methylmalate <=> 2-Methylmaleate + H2O (R03896, EC 4.2.1.35). Catalysed by 3-isopropylmalate/(R)-2-methylmalate dehydratase large subunit: AOC05_01045, AOC05_09525; 3-isopropylmalate/(R)-2-methylmalate dehydratase small subunit: AOC05_01050, AOC05_09520.
(3) 2-Methylmaleate => D-erythro-3-Methylmalate. 2-Methylmaleate + H2O <=> D-erythro-3-Methylmalate (R03898, EC 4.2.1.35). Catalysed by 3-isopropylmalate/(R)-2-methylmalate dehydratase large subunit: AOC05_01045, AOC05_09525; 3-isopropylmalate/(R)-2-methylmalate dehydratase small subunit: AOC05_01050, AOC05_09520.
(4) D-erythro-3-Methylmalate => 2-Oxobutanoate. 2-Oxobutanoate + CO2 + NADH + H+ <=> D-erythro-3-Methylmalate + NAD+ (R00994, EC 1.1.1.85). Catalysed by 3-isopropylmalate dehydrogenase: AOC05_17670, AOC05_09610.

Further reactions
* L-Threonine => 2-Oxobutanoate. L-Threonine <=> 2-Oxobutanoate + Ammonia (R00996, EC 4.3.1.19). Catalysed by threonine dehydratase: AOC05_02440.
* 3-Methyl-2-oxobutanoic acid <=> L-Valine. L-Valine + Pyruvate <=> 3-Methyl-2-oxobutanoic acid + L-Alanine (R01215, EC 2.6.1.66). Catalysed by alanine-synthesizing transaminase: AOC05_12030, AOC05_06405.
* L-Leucine <=> 4-Methyl-2-oxopentanoate. L-Leucine + 2-Oxoglutarate <=> 4-Methyl-2-oxopentanoate + L-Glutamate (R01090, EC 2.6.1.42). Catalysed by branched-chain amino acid aminotransferase: AOC05_09605.

Modules complete in this genome
* Valine/isoleucine biosynthesis, pyruvate => valine / 2-oxobutanoate => isoleucine (M00019)
* Isoleucine biosynthesis, threonine => 2-oxobutanoate => isoleucine (M00570)
* Leucine biosynthesis, 2-oxoisovalerate => 2-oxoisocaproate (M00432)
